Clostridium difficile 630 (csbl/Jenior_CdifficileGENRE_2021): Butanoate metabolism
Organism: Clostridioides difficile 630
3 reactions and 1 gene.
The model file names no subsystems; reactions are grouped by the subsystem or pathway that their identifiers have in BiGG, VMH, KEGG or MetaCyc, so a group may be only a fragment of its pathway.

1. Phosphate butyryltransferase
   ADP + Phosphate + H+ + Isovaleryl-CoA → ATP + CoA + Isovaleric acid  (cytosol)
   Genes: 272563.8.peg.128

2. Phosphate butyryltransferase
   ADP + Phosphate + H+ + 2-Methylbutyryl-CoA → ATP + CoA + 2-Methylbutyrate  (cytosol)
   Genes: 272563.8.peg.128

3. Phosphate butyryltransferase
   ADP + Phosphate + 4-Hydroxyphenylacetyl-CoA → ATP + CoA + 4-Hydroxyphenylacetate  (cytosol)
   Genes: 272563.8.peg.128